One subsystem of 1123523.3 (emmamglass/PATHGENN), a genome-scale metabolic model of Staphylococcus aureus subsp. aureus 11819-97: 4 reactions and 8 genes.
The model file names no subsystems; reactions are grouped by the subsystem or pathway that their identifiers have in BiGG, VMH, KEGG or MetaCyc, so a group may be only a fragment of its pathway.
The model names genes by KEGG entries, such as sau:SA1231. These are probably homologs, not this organism's own genes.

1. ALAR, EC 5.1.1.1
   L-Alanine <-> D-Alanine  (cytosol)
   Genes: sau:SA1231 or sau:SA1874 or rrs:RoseRS_2559

2. ALAALAr, EC 6.3.2.4
   ATP + 2 D-Alanine -> ADP + Phosphate + H+ + Ala-Ala  (cytosol)
   Genes: emt:CPZ25_010890 or sau:SA1887

3. D-Alanine:poly(ribitol phosphate) ligase (AMP-forming), EC 6.1.1.13
   (Ribitol phosphate)n + ATP + D-Alanine <-> O-D-Alanyl-poly(ribitol phosphate) + PPi + AMP + H+  (cytosol)
   Genes: sau:SA0795 or suz:MS7_0887

4. D-Alanine Aminotransferase, EC 2.6.1.21
   2-Oxoglutarate + D-Alanine <-> Pyruvate + D-Glutamate  (cytosol)
   Genes: sac:SACOL1800

Genes: sau:SA1231, sau:SA1874, rrs:RoseRS_2559, emt:CPZ25_010890, sau:SA1887, sau:SA0795, suz:MS7_0887, sac:SACOL1800

Subsystem: D-Alanine metabolism